One subsystem of AGORA 1.03 Pseudomonas oleovorans MOIL14HWK12, a genome-scale metabolic model of Pseudomonas oleovorans MOIL14HWK12: 18 reactions and 31 genes.

- Aminoacetaldehyde + H2O + NAD+ <=> Glycine + 2 H+ + NADH in the cytosol. aldehyde dehydrogenase (aminoacetaldehyde, nad[c]), encoded by g.206609.CDS.1724 or g.206609.CDS.3171 or g.206609.CDS.3185 or g.206609.CDS.1650 or g.206609.CDS.2476 or g.206609.CDS.1847 or g.206609.CDS.1838.
- Acetyl-CoA + Carboxybiotin-carboxyl-carrier protein => Holocarboxylase (biotin covalent bound to Lys residue of apoC) + Malonyl-CoA in the cytosol. Acetyl-CoA:carbon-dioxide ligase (ADP-forming), encoded by g.206609.CDS.2205 and g.206609.CDS.1908.
- Acetyl phosphate + H2O => acetate + H+ + phosphate in the cytosol. acylphosphatase (2) (EC 3.6.1.7), encoded by g.206609.CDS.2411.
- CO2 + NADH + Succinyl-CoA => 2-Oxoglutarate + CoA + NAD+ in the cytosol. 2-Oxogluterate synthase, encoded by g.206609.CDS.2027 or g.206609.CDS.2389 or g.206609.CDS.2194.
- D-Glyceraldehyde + H+ + NADH <=> Glycerol + NAD+ in the cytosol. alcohol dehydrogenase (glycerol) (EC 1.1.1.21, 1.1.1.72), encoded by g.206609.CDS.3561 or g.206609.CDS.992 or g.206609.CDS.4470 or g.206609.CDS.3190 or g.206609.CDS.2118 or g.206609.CDS.3715 or g.206609.CDS.389.
- H2O + (S)-lactaldehyde + NAD+ => 2 H+ + (S)-lactate + NADH in the cytosol. Lactaldehyde Dehydrogenase (EC 1.2.1.22), encoded by g.206609.CDS.1863.
- (S)-lactate => acetaldehyde + Formate in the cytosol. S lactate acetaldehyde lyase formate forming, irreversible, encoded by g.206609.CDS.3495.
- 2 Ferricytochrome c + (S)-lactate => 2 Ferrocytochrome C + 2 H+ + pyruvate in the cytosol. L-Lactate dehydrogenase, irreversible, encoded by g.206609.CDS.2449.
- (R)-lactate + NAD+ <=> H+ + NADH + pyruvate in the cytosol. D-Lactate Dehydrogenase (EC 1.1.1.28), encoded by g.206609.CDS.3997 or g.206609.CDS.3997.
- H2O + pyruvate + Ubiquinone-8 => acetate + CO2 + Ubiquinol-8 in the cytosol. pyruvate oxidase, encoded by g.206609.CDS.1363.
- (S)-lactate + Ubiquinone-8 => pyruvate + Ubiquinol-8 in the cytosol. L-Lactate dehydrogenase (ubiquinone) (EC 1.1.2.3), encoded by g.206609.CDS.2449.
- (S)-lactate + Menaquinone 8 => Menaquinol 8 + pyruvate in the cytosol. L-Lactate dehydrogenase (menaquinone) (EC 1.1.2.3), encoded by g.206609.CDS.2449.
- (S)-malate(2-) + NADP+ => CO2 + NADPH + pyruvate in the cytosol. Malic Enzyme (NADP) (EC 1.1.1.40), encoded by g.206609.CDS.3003.
- CO2 + H2O + Phosphoenolpyruvate => H+ + Oxaloacetate + phosphate in the cytosol. phosphoenolpyruvate carboxylase (EC 4.1.1.31), encoded by g.206609.CDS.3629.
- 2 Ferricytochrome c + (R)-lactate => 2 Ferrocytochrome C + 2 H+ + pyruvate in the cytosol. D-Lactate dehydrogenase irreversible, encoded by g.206609.CDS.3997.
- H2O + (R)-S-lactoylglutathionate(1-) => Reduced glutathione + H+ + (R)-lactate in the cytosol. Hydroxyacylglutathione Hydrolase (EC 3.1.2.6), encoded by g.206609.CDS.1667.
- Reduced glutathione + methylglyoxal => (R)-S-lactoylglutathionate(1-) in the cytosol. Lactoylglutathione Lyase (EC 4.4.1.5), encoded by g.206609.CDS.1981 or g.206609.CDS.4170 or g.206609.CDS.1032.
- (R)-lactate + Ubiquinone-8 => pyruvate + Ubiquinol-8 in the cytosol. D-lactate dehydrogenase, encoded by g.206609.CDS.3997.

Genes: g.206609.CDS.1724, g.206609.CDS.3171, g.206609.CDS.3185, g.206609.CDS.1650, g.206609.CDS.2476, g.206609.CDS.1847, g.206609.CDS.1838, g.206609.CDS.2205, g.206609.CDS.1908, g.206609.CDS.2411, g.206609.CDS.2027, g.206609.CDS.2389, g.206609.CDS.2194, g.206609.CDS.3561, g.206609.CDS.992, g.206609.CDS.4470, g.206609.CDS.3190, g.206609.CDS.2118, g.206609.CDS.3715, g.206609.CDS.389, g.206609.CDS.3997, g.206609.CDS.1667, g.206609.CDS.3495, g.206609.CDS.1863, g.206609.CDS.1981, g.206609.CDS.4170, g.206609.CDS.1032, g.206609.CDS.2449, g.206609.CDS.3003, g.206609.CDS.1363, g.206609.CDS.3629

Subsystem: Pyruvate metabolism